Riboflavin metabolism in Moraxella catarrhalis BBH18
Subsystem of 1236608.7 (emmamglass/PATHGENN), a genome-scale metabolic model of Moraxella catarrhalis BBH18. It holds 10 reactions and 9 genes.
The model file names no subsystems; reactions are grouped by the subsystem or pathway that their identifiers have in BiGG, VMH, KEGG or MetaCyc, so a group may be only a fragment of its pathway.
The model names genes by KEGG entries, such as tab:CIG75_05160. These are probably homologs, not this organism's own genes.

reaction | equation | compartment | EC | gene rule | PMID
rxn31834_c: 5-amino-6-(5-phosphoribitylamino)uracil phosphatase | 5-Amino-6--5-phosphoribitylaminouracil + H2O → 4--1-D-Ribitylamino-5-aminouracil + Phosphate | cytosol | 3.1.3.-, 3.1.3.104 | tab:CIG75_05160 | -
rxn32021_c: 5-amino-6-(D-ribitylamino)uracil butanedionetransferase | 4--1-D-Ribitylamino-5-aminouracil + 3-4-dihydroxy-2-butanone4-phosphate → 2 H2O + Phosphate + H+ + 6-7-Dimethyl-8--1-D-ribityllumazine | cytosol | 2.5.1.78 | mct:MCR_1785 | -
rxn32591_c: 6,7-Dimethyl-8-(1-D-ribityl)lumazine:6,7-dimethyl-8-(1-D-ribityl) | 2 6-7-Dimethyl-8--1-D-ribityllumazine + H+ → Riboflavin + 4--1-D-Ribitylamino-5-aminouracil | cytosol | 2.5.1.9 | mct:MCR_1898 | -
rxn32424_c: ATP:riboflavin 5'-phosphotransferase | ATP + Riboflavin ⇌ ADP + FMN | cytosol | 2.7.1.26 | mct:MCR_0342 or sbr:SY1_23010 | -
rxn33129_c: ATP:FMN adenylyltransferase | ATP + FMN → PPi + FAD | cytosol | 2.7.7.2 | mct:MCR_0342 or sbr:SY1_23010 | -
rxn38689_c: Fmn Hydrolase | H2O + FMN → Phosphate + H+ + Riboflavin | cytosol | 3.1.3.-, 3.1.3.102, 3.1.3.2 | rpne:NCTC8284_03685 | -
rxn33143_c: 5-Amino-6-(5-Phosphoribitylamino)Uracil:Nadp+ 1'-Oxidoreductase | NADP + 5-Amino-6--5-phosphoribitylaminouracil ⇌ NADPH + H+ + 5-Amino-6--5-phosphoribosylaminouracil | cytosol | 1.1.1.193 | mct:MCR_1899 | -
rxn32814_c: 3,4-Dihydroxy-2-butanone 4-phosphate synthase | D-Ribulose5-phosphate → 3-4-dihydroxy-2-butanone4-phosphate + Formate + H+ | cytosol | 4.1.99.12 | mct:MCR_1890 | -
rxn32287_c: GTP 7,8-8,9-dihydrolase (diphosphate-forming) | 3 H2O + GTP → PPi + Formate + 3 H+ + 2,5-Diamino-6-(5'-phosphoribosylamino)-4-pyrimidineone | cytosol | 3.5.4.25 | mct:MCR_1890 or mct:MCR_1414 | -
rxn32932_c: 2,5-Diamino-6-hydroxy-4-(5-phosphoribosylamino)-pyrimidine 2-aminohydrolase | 2,5-Diamino-6-(5'-phosphoribosylamino)-4-pyrimidineone + H2O + H+ → 5-Amino-6--5-phosphoribosylaminouracil + NH3 | cytosol | 3.5.4.26 | mct:MCR_1899 | -

Genes: tab:CIG75_05160, mct:MCR_0342, sbr:SY1_23010, mct:MCR_1899, mct:MCR_1890, mct:MCR_1414, mct:MCR_1898, mct:MCR_1785, rpne:NCTC8284_03685